Path2Models BMID000000142737: Ascorbate and aldarate metabolism
Organism: Corynebacterium pseudotuberculosis 1/06-A
2 reactions and 2 genes.
The model assigns no subsystems; reactions are grouped by the KEGG pathway of their KEGG reaction, so a group may be only a fragment of its pathway. Arrows are two-way because the pipeline did not curate directions.

1. UDP-glucose:NAD+ 6-oxidoreductase (MNXR24865_i), EC 1.1.1.22
   H2O + UDP-D-glucose(2-) + 2 NAD(+) <-> 3 H(+) + 2 NADH(2-) + UDP-alpha-D-glucuronate(3-)  (intracellular)
   Genes: Cp106_1887
   KEGG R00286

2. R07671 (MNXR60472_i), EC 2.7.1.69
   ascorbate + Protein N(pi)-phospho-L-histidine <-> Protein histidine + L-ascorbate-6-phosphate  (intracellular)
   Genes: Cp106_0084
   KEGG R07671